bin50.mdl (vicru93/Community-scale-metabolic-modelling-in-AD): Citrate cycle (TCA cycle)
Organism: an organism or community that the file does not name
6 reactions and 18 genes.
The model file names no subsystems; reactions are grouped by the subsystem or pathway that their identifiers have in BiGG, VMH, KEGG or MetaCyc, so a group may be only a fragment of its pathway.

- ATP + Pyruvate + H2CO3 <=> ADP + Phosphate + Oxaloacetate + H+ in the cytosol. Pyruvate:carbon-dioxide ligase (ADP-forming) (EC 6.4.1.1), encoded by bin50_SPAdes_re-assembly_contigs.fa_assembly.RAST.CDS.1359 and bin50_SPAdes_re-assembly_contigs.fa_assembly.RAST.CDS.1359_mRNA.
- H2O + Acetyl-CoA + Oxaloacetate => CoA + H+ + Citrate in the cytosol. acetyl-CoA:oxaloacetate C-acetyltransferase (thioester-hydrolysing) (EC 2.3.3.1, 4.1.3.7, 2.3.3.3, 2.3.3.16), encoded by bin50_SPAdes_re-assembly_contigs.fa_assembly.RAST.CDS.401_mRNA and bin50_SPAdes_re-assembly_contigs.fa_assembly.RAST.CDS.401.
- ATP + CoA + Succinate <=> ADP + Phosphate + Succinyl-CoA in the cytosol. Succinate:CoA ligase (ADP-forming) (EC 6.2.1.5), encoded by bin50_SPAdes_re-assembly_contigs.fa_assembly.RAST.CDS.214_mRNA and bin50_SPAdes_re-assembly_contigs.fa_assembly.RAST.CDS.1250_mRNA and bin50_SPAdes_re-assembly_contigs.fa_assembly.RAST.CDS.1250 and bin50_SPAdes_re-assembly_contigs.fa_assembly.RAST.CDS.214.
- L-Malate <=> H2O + Fumarate in the cytosol. (S)-malate hydro-lyase (fumarate-forming) (EC 4.2.1.2), encoded by (bin50_SPAdes_re-assembly_contigs.fa_assembly.RAST.CDS.1365 and bin50_SPAdes_re-assembly_contigs.fa_assembly.RAST.CDS.932) or (bin50_SPAdes_re-assembly_contigs.fa_assembly.RAST.CDS.290 and bin50_SPAdes_re-assembly_contigs.fa_assembly.RAST.CDS.400).
- NAD + Isocitrate => NADH + CO2 + 2-Oxoglutarate in the cytosol. Isocitrate:NAD+ oxidoreductase (decarboxylating) (EC 1.1.1.41, 1.1.1.286), no gene assigned.
- CoA + 2-Oxoglutarate + 2 Oxidizedferredoxin => CO2 + H+ + Succinyl-CoA + 2 Reducedferredoxin in the cytosol. 2-oxoglutarate:ferredoxin oxidoreductase (decarboxylating) (EC 1.2.7.3), encoded by bin50_SPAdes_re-assembly_contigs.fa_assembly.RAST.CDS.216 and bin50_SPAdes_re-assembly_contigs.fa_assembly.RAST.CDS.833 and bin50_SPAdes_re-assembly_contigs.fa_assembly.RAST.CDS.832 and bin50_SPAdes_re-assembly_contigs.fa_assembly.RAST.CDS.834 and bin50_SPAdes_re-assembly_contigs.fa_assembly.RAST.CDS.217 and bin50_SPAdes_re-assembly_contigs.fa_assembly.RAST.CDS.215.

Genes: bin50_SPAdes_re-assembly_contigs.fa_assembly.RAST.CDS.1359, bin50_SPAdes_re-assembly_contigs.fa_assembly.RAST.CDS.1359_mRNA, bin50_SPAdes_re-assembly_contigs.fa_assembly.RAST.CDS.214_mRNA, bin50_SPAdes_re-assembly_contigs.fa_assembly.RAST.CDS.1250_mRNA, bin50_SPAdes_re-assembly_contigs.fa_assembly.RAST.CDS.1250, bin50_SPAdes_re-assembly_contigs.fa_assembly.RAST.CDS.214, bin50_SPAdes_re-assembly_contigs.fa_assembly.RAST.CDS.1365, bin50_SPAdes_re-assembly_contigs.fa_assembly.RAST.CDS.932, bin50_SPAdes_re-assembly_contigs.fa_assembly.RAST.CDS.290, bin50_SPAdes_re-assembly_contigs.fa_assembly.RAST.CDS.400, bin50_SPAdes_re-assembly_contigs.fa_assembly.RAST.CDS.401_mRNA, bin50_SPAdes_re-assembly_contigs.fa_assembly.RAST.CDS.401, bin50_SPAdes_re-assembly_contigs.fa_assembly.RAST.CDS.216, bin50_SPAdes_re-assembly_contigs.fa_assembly.RAST.CDS.833, bin50_SPAdes_re-assembly_contigs.fa_assembly.RAST.CDS.832, bin50_SPAdes_re-assembly_contigs.fa_assembly.RAST.CDS.834, bin50_SPAdes_re-assembly_contigs.fa_assembly.RAST.CDS.217, bin50_SPAdes_re-assembly_contigs.fa_assembly.RAST.CDS.215